A KEGG organism pathway
Organism: Halarcobacter ebronensis (Prokaryotes > Bacteria > Campylobacterota > Halarcobacter) (part 1 of 2)
Derived from the reference map by orthology, which does not show that the pathway is active here.

[Reaction sequence 1]
Step 1: L-Glutamate => L-Glutamyl-tRNA(Glu). tRNA(Glu) + L-Glutamate + ATP <=> L-Glutamyl-tRNA(Glu) + Diphosphate + AMP (R05578, EC 6.1.1.17). Catalysed by glutamyl-tRNA synthetase: gltX2 (AEBR_0181), gltX1 (AEBR_1544).
Step 2: L-Glutamyl-tRNA(Glu) => (S)-4-Amino-5-oxopentanoate. L-Glutamyl-tRNA(Glu) + NADPH + H+ <=> (S)-4-Amino-5-oxopentanoate + tRNA(Glu) + NADP+ (R04109, EC 1.2.1.70). Catalysed by glutamyl-tRNA reductase: hemA (AEBR_0552).
Step 3: (S)-4-Amino-5-oxopentanoate => 5-Aminolevulinate. 5-Aminolevulinate <=> (S)-4-Amino-5-oxopentanoate (R02272, EC 5.4.3.8). Catalysed by glutamate-1-semialdehyde 2,1-aminomutase: hemL (AEBR_1192).
Step 4: 5-Aminolevulinate => Porphobilinogen. 2 5-Aminolevulinate <=> Porphobilinogen + 2 H2O (R00036, EC 4.2.1.24). Catalysed by porphobilinogen synthase: hemB (AEBR_1514).
Step 5: Porphobilinogen => Hydroxymethylbilane. 4 Porphobilinogen + H2O <=> Hydroxymethylbilane + 4 Ammonia (R00084, EC 2.5.1.61). Catalysed by hydroxymethylbilane synthase: hemC (AEBR_2626).
Step 6: Hydroxymethylbilane => Uroporphyrinogen III. Hydroxymethylbilane <=> Uroporphyrinogen III + H2O (R03165, EC 4.2.1.75). Catalysed by uroporphyrinogen-III synthase: hemD (AEBR_1589), AEBR_2944.
Step 7: Uroporphyrinogen III => Coproporphyrinogen III. Uroporphyrinogen III <=> Coproporphyrinogen III + 4 CO2 (R03197, EC 4.1.1.37). Catalysed by uroporphyrinogen decarboxylase: hemE (AEBR_2062).
Step 8: Coproporphyrinogen III => Protoporphyrinogen IX. Coproporphyrinogen III + 2 S-Adenosyl-L-methionine <=> Protoporphyrinogen IX + 2 CO2 + 2 L-Methionine + 2 5'-Deoxyadenosine (R06895, EC 1.3.98.3). Catalysed by oxygen-independent coproporphyrinogen III oxidase: hemN2 (AEBR_1502).
Step 9: Protoporphyrinogen IX => Protoporphyrin. Protoporphyrinogen IX + 3 Acceptor <=> Protoporphyrin + 3 Reduced acceptor (R12605, EC 1.3.99.-). Catalysed by protoporphyrinogen IX oxidase: AEBR_0170.
Step 10: Protoporphyrin => Heme. Protoporphyrin + Fe2+ <=> Heme + 2 H+ (R00310, EC 4.98.1.1). Catalysed by protoporphyrin/coproporphyrin ferrochelatase: hemH (AEBR_0735).

[Reaction sequence 2]
Step 1: UMP <=> UDP. ATP + UMP <=> ADP + UDP (R00158, EC 2.7.4.22). Catalysed by uridylate kinase: pyrH (AEBR_0886).
Step 2: UDP <=> UTP. ATP + UDP <=> ADP + UTP (R00156, EC 2.7.4.6). Catalysed by nucleoside-diphosphate kinase: ndk (AEBR_2637).
Step 3: UTP => CTP. ATP + UTP + Ammonia <=> ADP + Orthophosphate + CTP (R00571, EC 6.3.4.2). Catalysed by CTP synthase: pyrG (AEBR_2948). Alternatively: ATP + UTP + L-Glutamine + H2O <=> ADP + Orthophosphate + CTP + L-Glutamate (R00573, EC 6.3.4.2). Catalysed by CTP synthase: pyrG.
Step 4: CTP <=> CDP. ATP + CDP <=> ADP + CTP (R00570, EC 2.7.4.6). Catalysed by nucleoside-diphosphate kinase: ndk.

[Reaction sequence 3]
Step 1: L-Aspartate => Iminoaspartate. L-Aspartate + Oxygen <=> Iminoaspartate + Hydrogen peroxide (R00481, EC 1.4.3.16). Catalysed by L-aspartate oxidase: nadB (AEBR_1891).
Step 2: Iminoaspartate => Quinolinate. Quinolinate + 2 H2O + Orthophosphate <=> Iminoaspartate + Glycerone phosphate (R04292, EC 2.5.1.72). Catalysed by quinolinate synthase: nadA (AEBR_0421).
Step 3: Quinolinate => Nicotinate D-ribonucleotide. Nicotinate D-ribonucleotide + Diphosphate + CO2 <=> Quinolinate + 5-Phospho-alpha-D-ribose 1-diphosphate (R03348, EC 2.4.2.19). Catalysed by nicotinate-nucleotide pyrophosphorylase (carboxylating): nadC (AEBR_0422).
Step 4: Nicotinate D-ribonucleotide => Deamino-NAD+. ATP + Nicotinate D-ribonucleotide <=> Diphosphate + Deamino-NAD+ (R03005, EC 2.7.7.18). Catalysed by nicotinate-nucleotide adenylyltransferase: nadD (AEBR_0364).
Step 5: Deamino-NAD+ => NAD+. ATP + Deamino-NAD+ + Ammonia <=> AMP + Diphosphate + NAD+ (R00189, EC 6.3.1.5). Catalysed by NAD+ synthase: nadE (AEBR_1712).

[Reaction sequence 4]
Step 1: Pantothenate => D-4'-Phosphopantothenate. ATP + Pantothenate <=> ADP + D-4'-Phosphopantothenate (R03018, EC 2.7.1.33). Catalysed by type III pantothenate kinase: coaX (AEBR_0481).
Step 2: D-4'-Phosphopantothenate => (R)-4'-Phosphopantothenoyl-L-cysteine. CTP + D-4'-Phosphopantothenate + L-Cysteine <=> CMP + Diphosphate + (R)-4'-Phosphopantothenoyl-L-cysteine (R04231, EC 6.3.2.5). Catalysed by phosphopantothenoylcysteine decarboxylase / phosphopantothenate---cysteine ligase: dfp (AEBR_2840).
Step 3: (R)-4'-Phosphopantothenoyl-L-cysteine => Pantetheine 4'-phosphate. (R)-4'-Phosphopantothenoyl-L-cysteine <=> Pantetheine 4'-phosphate + CO2 (R03269, EC 4.1.1.36). Catalysed by phosphopantothenoylcysteine decarboxylase / phosphopantothenate---cysteine ligase: dfp.
Step 4: Pantetheine 4'-phosphate => Dephospho-CoA. ATP + Pantetheine 4'-phosphate <=> Diphosphate + Dephospho-CoA (R03035, EC 2.7.7.3). Catalysed by pantetheine-phosphate adenylyltransferase: coaD (AEBR_1812).
Step 5: Dephospho-CoA => CoA. ATP + Dephospho-CoA <=> ADP + CoA (R00130, EC 2.7.1.24). Catalysed by dephospho-CoA kinase: coaE (AEBR_0228).

[Reaction sequence 5]
Step 1: Pimeloyl-[acyl-carrier protein] => 8-Amino-7-oxononanoate. Pimeloyl-[acyl-carrier protein] + L-Alanine <=> 8-Amino-7-oxononanoate + Acyl-carrier protein + CO2 (R10124, EC 2.3.1.47). Catalysed by 8-amino-7-oxononanoate synthase: bioF (AEBR_2681).
Step 2: New starting compound: Pimeloyl-CoA => 8-Amino-7-oxononanoate. Pimeloyl-CoA + L-Alanine <=> 8-Amino-7-oxononanoate + CoA + CO2 (R03210, EC 2.3.1.47). Catalysed by 8-amino-7-oxononanoate synthase: bioF.
Step 3: 8-Amino-7-oxononanoate => 7,8-Diaminononanoate. S-Adenosyl-L-methionine + 8-Amino-7-oxononanoate <=> S-Adenosyl-4-methylthio-2-oxobutanoate + 7,8-Diaminononanoate (R03231, EC 2.6.1.62). Catalysed by adenosylmethionine---8-amino-7-oxononanoate aminotransferase: bioA (AEBR_2315).
Step 4: 7,8-Diaminononanoate => Dethiobiotin. ATP + 7,8-Diaminononanoate + CO2 <=> ADP + Orthophosphate + Dethiobiotin (R03182, EC 6.3.3.3). Catalysed by dethiobiotin synthetase: bioD (AEBR_2415).
Step 5: Dethiobiotin => Biotin. Dethiobiotin + Sulfur donor + 2 S-Adenosyl-L-methionine + 2 e- + 2 H+ <=> Biotin + 2 L-Methionine + 2 5'-Deoxyadenosine (R01078, EC 2.8.1.6). Catalysed by biotin synthase: bioB (AEBR_2882).

[Reaction sequence 6]
Step 1: GTP => (8S)-3',8-Cyclo-7,8-dihydroguanosine 5'-triphosphate. GTP + S-Adenosyl-L-methionine + Reduced acceptor <=> (8S)-3',8-Cyclo-7,8-dihydroguanosine 5'-triphosphate + 5'-Deoxyadenosine + L-Methionine + Acceptor (R09394, EC 4.1.99.22). Catalysed by GTP 3',8-cyclase: moaA (AEBR_0522).
Step 2: (8S)-3',8-Cyclo-7,8-dihydroguanosine 5'-triphosphate => Precursor Z. (8S)-3',8-Cyclo-7,8-dihydroguanosine 5'-triphosphate + H2O <=> Precursor Z + Diphosphate (R11372, EC 4.6.1.17). Catalysed by cyclic pyranopterin monophosphate synthase: moaC (AEBR_2962).
Step 3: Precursor Z => Molybdopterin. Precursor Z + 2 Thiocarboxy-[sulfur-carrier protein] <=> Molybdopterin + 2 Sulfur-carrier protein (R09395, EC 2.8.1.12). Catalysed by molybdopterin synthase catalytic subunit: moaE (AEBR_2541).
Step 4: Molybdopterin => Adenylated molybdopterin. ATP + Molybdopterin <=> Diphosphate + Adenylated molybdopterin (R09726, EC 2.7.7.75). Catalysed by molybdopterin adenylyltransferase: mogA (AEBR_1290).
Step 5: Adenylated molybdopterin => Molybdoenzyme molybdenum cofactor. Adenylated molybdopterin + Molybdate <=> Molybdoenzyme molybdenum cofactor + AMP + H2O (R09735, EC 2.10.1.1). Catalysed by molybdopterin molybdotransferase: moeA1 (AEBR_0449), moeA2 (AEBR_1636).

[Reaction sequence 7]
Step 1: Chorismate => 3-[(1-Carboxyvinyl)oxy]benzoate. Chorismate <=> 3-[(1-Carboxyvinyl)oxy]benzoate + H2O (R10666, EC 4.2.1.151). Catalysed by chorismate dehydratase: mqnA2 (AEBR_2543).
Step 2: 3-[(1-Carboxyvinyl)oxy]benzoate => 6-Amino-6-deoxyfutalosine. S-Adenosyl-L-methionine + 3-[(1-Carboxyvinyl)oxy]benzoate + H2O <=> 6-Amino-6-deoxyfutalosine + L-Methionine + HCO3- (R10667, EC 2.5.1.120). Catalysed by aminodeoxyfutalosine synthase: AEBR_2684.
Step 3: 6-Amino-6-deoxyfutalosine => Dehypoxanthine futalosine. 6-Amino-6-deoxyfutalosine + H2O <=> Dehypoxanthine futalosine + Adenine (R10668, EC 3.2.2.30). Catalysed by adenosylhomocysteine/aminodeoxyfutalosine nucleosidase: pfs (AEBR_2219).
Step 4: Dehypoxanthine futalosine => Cyclic dehypoxanthine futalosine. Dehypoxanthine futalosine + S-Adenosyl-L-methionine <=> Cyclic dehypoxanthine futalosine + 5'-Deoxyadenosine + L-Methionine (R08588, EC 1.21.98.1). Catalysed by cyclic dehypoxanthinyl futalosine synthase: mqnC (AEBR_1546).
Step 5: Cyclic dehypoxanthine futalosine => 1,4-Dihydroxy-6-naphthoate. Cyclic dehypoxanthine futalosine <=> 1,4-Dihydroxy-6-naphthoate + Glycerone (R08589, EC 4.1.99.29). Catalysed by 5,8-dihydroxy-2-naphthoate synthase: mqnD (AEBR_2886).

[Reaction sequence 8]
Step 1: IMP => N6-(1,2-Dicarboxyethyl)-AMP. GTP + IMP + L-Aspartate <=> GDP + Orthophosphate + N6-(1,2-Dicarboxyethyl)-AMP (R01135, EC 6.3.4.4). Catalysed by adenylosuccinate synthase: purA (AEBR_0242).
Step 2: N6-(1,2-Dicarboxyethyl)-AMP => AMP. N6-(1,2-Dicarboxyethyl)-AMP <=> Fumarate + AMP (R01083, EC 4.3.2.2). Catalysed by adenylosuccinate lyase: purB (AEBR_0114).
Step 3: AMP => ADP. ATP + AMP <=> 2 ADP (R00127, EC 2.7.4.3). Catalysed by adenylate kinase: adk (AEBR_0964).
Step 4: ADP => ATP. ATP + NDP <=> ADP + Nucleoside triphosphate (R00331, EC 2.7.4.6). Catalysed by nucleoside-diphosphate kinase: ndk.

[Reaction sequence 9 (genes listed for only part of it)]
Step 1: Uroporphyrinogen III => Precorrin 2. 2 S-Adenosyl-L-methionine + Uroporphyrinogen III <=> 2 S-Adenosyl-L-homocysteine + Precorrin 2 (R03194, EC 2.1.1.107). Catalysed by uroporphyrin-III C-methyltransferase: cysG (AEBR_0521).
Step 2: Precorrin 2 => Sirohydrochlorin. Reaction R03947. No gene is listed for this step.
Step 3: Sirohydrochlorin => Cobalt-sirohydrochlorin. Sirohydrochlorin + Cobalt ion <=> Cobalt-sirohydrochlorin + 2 H+ (R05807, EC 4.99.1.3). Catalysed by sirohydrochlorin cobaltochelatase: cbiK (AEBR_1668).
Step 4: Cobalt-sirohydrochlorin => Cobalt-factor III. Cobalt-sirohydrochlorin + S-Adenosyl-L-methionine <=> Cobalt-factor III + S-Adenosyl-L-homocysteine (R05808, EC 2.1.1.151). Catalysed by precorrin-2/cobalt-factor-2 C20-methyltransferase: cbiL (AEBR_1667).
Step 5: Cobalt-factor III => Cobalt-precorrin 4. S-Adenosyl-L-methionine + Cobalt-factor III + Reduced acceptor <=> S-Adenosyl-L-homocysteine + Cobalt-precorrin 4 + Acceptor (R11580, EC 2.1.1.272). Catalysed by precorrin-3B C17-methyltransferase / cobalt-factor III methyltransferase: cbiH (AEBR_1677).
Step 6: Cobalt-precorrin 4 => Cobalt-precorrin 5A. Cobalt-precorrin 4 + S-Adenosyl-L-methionine <=> Cobalt-precorrin 5A + S-Adenosyl-L-homocysteine (R05810, EC 2.1.1.271). Catalysed by precorrin-4/cobalt-precorrin-4 C11-methyltransferase: cbiF (AEBR_1675).
Step 7: Cobalt-precorrin 5A => Cobalt-precorrin 5B. Cobalt-precorrin 5A + H2O <=> Cobalt-precorrin 5B + Acetaldehyde (R07772, EC 3.7.1.12). Catalysed by cobalt-precorrin 5A hydrolase: cbiG (AEBR_1676).
Step 8: Cobalt-precorrin 5B => Cobalt-precorrin 6. Cobalt-precorrin 5B + S-Adenosyl-L-methionine <=> Cobalt-precorrin 6 + S-Adenosyl-L-homocysteine (R07773, EC 2.1.1.195). Catalysed by cobalt-precorrin-5B (C1)-methyltransferase: cbiD (AEBR_1673).
Step 9: Cobalt-precorrin 6 => Cobalt-dihydro-precorrin 6. Reaction R05812. No gene is listed for this step.
Step 10: Cobalt-dihydro-precorrin 6 => Cobalt-precorrin 7. Cobalt-dihydro-precorrin 6 + S-Adenosyl-L-methionine <=> Cobalt-precorrin 7 + S-Adenosyl-L-homocysteine + CO2 (R07774, EC 2.1.1.196). Catalysed by precorrin-6B C5,15-methyltransferase / cobalt-precorrin-6B C5,C15-methyltransferase: cbiET (AEBR_1674).
Step 11: Cobalt-precorrin 7 => Cobalt-precorrin 8. Cobalt-precorrin 7 + S-Adenosyl-L-methionine <=> Cobalt-precorrin 8 + S-Adenosyl-L-homocysteine (R07775, EC 2.1.1.289). Catalysed by precorrin-6B C5,15-methyltransferase / cobalt-precorrin-6B C5,C15-methyltransferase: cbiET.
Step 12: Cobalt-precorrin 8 <=> Cobyrinate (R05814, EC 5.4.99.60). Catalysed by precorrin-8X/cobalt-precorrin-8 methylmutase: cbiC (AEBR_1671).
Step 13: Cobyrinate => Cob(II)yrinate a,c diamide. Cobyrinate + 2 L-Glutamine + 2 ATP + 2 H2O <=> Cob(II)yrinate a,c diamide + 2 L-Glutamate + 2 ADP + 2 Orthophosphate (R05815, EC 6.3.5.11). Catalysed by cobyrinic acid a,c-diamide synthase: cbiA (AEBR_1670).

[Reaction sequence 10 (genes listed for only part of it)]
Step 1: Malonyl-[acyl-carrier protein] => Malonyl-[acp] methyl ester. S-Adenosyl-L-methionine + Malonyl-[acyl-carrier protein] <=> S-Adenosyl-L-homocysteine + Malonyl-[acp] methyl ester (R09543, EC 2.1.1.197). Catalysed by malonyl-CoA O-methyltransferase: AEBR_2983.
Step 2: Malonyl-[acp] methyl ester => 3-Ketoglutaryl-[acp] methyl ester. Malonyl-[acp] methyl ester + Malonyl-[acyl-carrier protein] <=> 3-Ketoglutaryl-[acp] methyl ester + CO2 + Acyl-carrier protein (R10115, EC 2.3.1.179, 2.3.1.41). Catalysed by 3-oxoacyl-[acyl-carrier-protein] synthase I: AEBR_3055; 3-oxoacyl-[acyl-carrier-protein] synthase II: fabF (AEBR_0443).
Step 3: 3-Ketoglutaryl-[acp] methyl ester => 3-Hydroxyglutaryl-[acp] methyl ester. 3-Ketoglutaryl-[acp] methyl ester + NADPH + H+ <=> 3-Hydroxyglutaryl-[acp] methyl ester + NADP+ (R10116, EC 1.1.1.100). Catalysed by 3-oxoacyl-[acyl-carrier protein] reductase: fabG (AEBR_0445), AEBR_3061.
Step 4: 3-Hydroxyglutaryl-[acp] methyl ester => Enoylglutaryl-[acp] methyl ester. 3-Hydroxyglutaryl-[acp] methyl ester <=> Enoylglutaryl-[acp] methyl ester + H2O (R10117, EC 4.2.1.59). Catalysed by 3-hydroxyacyl-[acyl-carrier-protein] dehydratase: fabZ (AEBR_2921), AEBR_3057.
Step 5: Enoylglutaryl-[acp] methyl ester => Glutaryl-[acp] methyl ester. Enoylglutaryl-[acp] methyl ester + NADPH + H+ <=> Glutaryl-[acp] methyl ester + NADP+ (R10118, EC 1.3.1.10). Catalysed by enoyl-[acyl-carrier protein] reductase I: fabI (AEBR_0368).
Step 6: Glutaryl-[acp] methyl ester => 3-Ketopimeloyl-[acp] methyl ester. Glutaryl-[acp] methyl ester + Malonyl-[acyl-carrier protein] <=> 3-Ketopimeloyl-[acp] methyl ester + CO2 + Acyl-carrier protein (R10119, EC 2.3.1.179, 2.3.1.41). Catalysed by 3-oxoacyl-[acyl-carrier-protein] synthase I: AEBR_3055; 3-oxoacyl-[acyl-carrier-protein] synthase II: fabF.
Step 7: 3-Ketopimeloyl-[acp] methyl ester => 3-Hydroxypimeloyl-[acp] methyl ester. 3-Ketopimeloyl-[acp] methyl ester + NADPH + H+ <=> 3-Hydroxypimeloyl-[acp] methyl ester + NADP+ (R10120, EC 1.1.1.100). Catalysed by 3-oxoacyl-[acyl-carrier protein] reductase: fabG, AEBR_3061.
Step 8: 3-Hydroxypimeloyl-[acp] methyl ester => Enoylpimeloyl-[acp] methyl ester. 3-Hydroxypimeloyl-[acp] methyl ester <=> Enoylpimeloyl-[acp] methyl ester + H2O (R10121, EC 4.2.1.59). Catalysed by 3-hydroxyacyl-[acyl-carrier-protein] dehydratase: fabZ, AEBR_3057.
Step 9: Enoylpimeloyl-[acp] methyl ester => Pimeloyl-[acyl-carrier protein] methyl ester. Enoylpimeloyl-[acp] methyl ester + NADPH + H+ <=> Pimeloyl-[acyl-carrier protein] methyl ester + NADP+ (R10122, EC 1.3.1.10). Catalysed by enoyl-[acyl-carrier protein] reductase I: fabI.
Step 10: Pimeloyl-[acyl-carrier protein] methyl ester => Pimeloyl-[acyl-carrier protein]. Reaction R09725. No gene is listed for this step.

[Reaction sequence 11 (genes listed for only part of it)]
Step 1: GTP => 2,5-Diamino-6-(5-phospho-D-ribosylamino)pyrimidin-4(3H)-one. GTP + 4 H2O <=> Formate + 2,5-Diamino-6-(5-phospho-D-ribosylamino)pyrimidin-4(3H)-one + 2 Orthophosphate (R00425, EC 3.5.4.25). Catalysed by GTP cyclohydrolase II: ribA (AEBR_1515); 3,4-dihydroxy 2-butanone 4-phosphate synthase / GTP cyclohydrolase II: ribAB (AEBR_1529).
Step 2: 2,5-Diamino-6-(5-phospho-D-ribosylamino)pyrimidin-4(3H)-one => 5-Amino-6-(5'-phosphoribosylamino)uracil. 2,5-Diamino-6-(5-phospho-D-ribosylamino)pyrimidin-4(3H)-one + H2O <=> 5-Amino-6-(5'-phosphoribosylamino)uracil + Ammonia (R03459, EC 3.5.4.26). Catalysed by diaminohydroxyphosphoribosylaminopyrimidine deaminase / 5-amino-6-(5-phosphoribosylamino)uracil reductase: ribD (AEBR_0433).
Step 3: 5-Amino-6-(5'-phosphoribosylamino)uracil => 5-Amino-6-(5'-phospho-D-ribitylamino)uracil. 5-Amino-6-(5'-phospho-D-ribitylamino)uracil + NADP+ <=> 5-Amino-6-(5'-phosphoribosylamino)uracil + NADPH + H+ (R03458, EC 1.1.1.193). Catalysed by diaminohydroxyphosphoribosylaminopyrimidine deaminase / 5-amino-6-(5-phosphoribosylamino)uracil reductase: ribD.
Step 4: 5-Amino-6-(5'-phospho-D-ribitylamino)uracil => 5-Amino-6-(1-D-ribitylamino)uracil. Reaction R07280. No gene is listed for this step.
Step 5: New starting compound: D-Ribulose 5-phosphate => L-3,4-Dihydroxybutan-2-one 4-phosphate. D-Ribulose 5-phosphate <=> L-3,4-Dihydroxybutan-2-one 4-phosphate + Formate (R07281, EC 4.1.99.12). Catalysed by 3,4-dihydroxy 2-butanone 4-phosphate synthase: ribB (AEBR_1372); 3,4-dihydroxy 2-butanone 4-phosphate synthase / GTP cyclohydrolase II: ribAB.
Step 6: 5-Amino-6-(1-D-ribitylamino)uracil + L-3,4-Dihydroxybutan-2-one 4-phosphate => 6,7-Dimethyl-8-(D-ribityl)lumazine. 5-Amino-6-(1-D-ribitylamino)uracil + L-3,4-Dihydroxybutan-2-one 4-phosphate <=> 6,7-Dimethyl-8-(D-ribityl)lumazine + 2 H2O + Orthophosphate (R04457, EC 2.5.1.78). Catalysed by 6,7-dimethyl-8-ribityllumazine synthase: ribH (AEBR_2173).
Step 7: 6,7-Dimethyl-8-(D-ribityl)lumazine => Riboflavin. 2 6,7-Dimethyl-8-(D-ribityl)lumazine <=> Riboflavin + 5-Amino-6-(1-D-ribitylamino)uracil (R00066, EC 2.5.1.9). Catalysed by riboflavin synthase: ribE (AEBR_2927).
Step 8: Riboflavin => FMN. ATP + Riboflavin <=> ADP + FMN (R00549, EC 2.7.1.26). Catalysed by riboflavin kinase / FMN adenylyltransferase: ribF (AEBR_2184).
Step 9: FMN => FAD. ATP + FMN <=> Diphosphate + FAD (R00161, EC 2.7.7.2). Catalysed by riboflavin kinase / FMN adenylyltransferase: ribF.

[Reaction sequence 12 (genes listed for only part of it)]
Step 1: Cob(II)yrinate a,c diamide => Adenosyl cobyrinate a,c diamide. Reaction R12184. No gene is listed for this step.
Step 2: Adenosyl cobyrinate a,c diamide => Adenosyl cobyrinate hexaamide. Adenosyl cobyrinate a,c diamide + 4 L-Glutamine + 4 ATP + 4 H2O <=> Adenosyl cobyrinate hexaamide + 4 L-Glutamate + 4 Orthophosphate + 4 ADP (R05225, EC 6.3.5.10). Catalysed by adenosylcobyric acid synthase: cbiP (AEBR_1662).
Step 3: Adenosyl cobyrinate hexaamide => Adenosyl cobinamide. ATP + Adenosyl cobyrinate hexaamide + (R)-1-Aminopropan-2-ol <=> ADP + Orthophosphate + Adenosyl cobinamide (R07302, EC 6.3.1.10). Catalysed by adenosylcobinamide-phosphate synthase: cbiB (AEBR_1679).
Step 4: Adenosyl cobinamide => Adenosyl cobinamide phosphate. Adenosyl cobinamide + ATP <=> Adenosyl cobinamide phosphate + ADP (R05221, EC 2.7.1.156). Catalysed by adenosylcobinamide kinase / adenosylcobinamide-phosphate guanylyltransferase: cobU (AEBR_1663). Alternatively: Adenosyl cobinamide + GTP <=> Adenosyl cobinamide phosphate + GDP (R06558, EC 2.7.1.156). Catalysed by adenosylcobinamide kinase / adenosylcobinamide-phosphate guanylyltransferase: cobU.

The pathway described above: Biosynthesis of cofactors - Halarcobacter ebronensis
KEGG pathway hebr01240
Class: Pathway map
